One subsystem of Paenibacillus_graminis_C4D1M (opencobra/cobratoolbox), a genome-scale metabolic model of Paenibacillus graminis: 10 reactions and 9 genes.

- Nicotinamide adenine dinucleotide phosphate - reduced + N2-Acetyl-L-aminoadipyl-delta-phosphate -> Nicotinamide adenine dinucleotide phosphate + hydrogenphosphate + N2-Acetyl-L-aminoadipate semialdehyde in the cytosol. Lysine biosynthesis AAA pathway 2/AcetylCoA to Lysine, encoded by g.1267.peg.951.
- proton + Nicotinamide adenine dinucleotide phosphate - reduced + 2,3-Dihydrodipicolinate <-> Nicotinamide adenine dinucleotide phosphate + 2,3,4,5-Tetrahydrodipicolinate in the cytosol. Dihydrodipicolinate reductase (NADPH), reversible, no gene assigned.
- 2-Oxoglutarate + LL-2,6-Diaminoheptanedioate <-> Water + proton + 2,3,4,5-Tetrahydrodipicolinate + L-glutamate(1-) in the cytosol. L,L-diaminopimelate aminotransferase, no gene assigned.
- 2-Oxoglutarate + N-Succinyl-LL-2,6-diaminoheptanedioate <-> L-glutamate(1-) + N-Succinyl-2-L-amino-6-oxoheptanedioate in the cytosol. succinyldiaminopimelate transaminase (EC 2.6.1.17), encoded by g.1267.peg.1212.
- Water + 2,3,4,5-Tetrahydrodipicolinate + Succinyl-CoA -> Coenzyme A + N-Succinyl-2-L-amino-6-oxoheptanedioate in the cytosol. tetrahydrodipicolinate succinylase (EC 2.3.1.117), encoded by (g.1267.peg.6878 or g.1267.peg.1831) or (g.1267.peg.6878 or g.1267.peg.1831).
- L-2-Amino-6-oxopimelate -> Water + proton + 2,3,4,5-Tetrahydrodipicolinate in the cytosol. L-2-Amino-6-oxopimelate conversion to 2,3,4,5-Tetrahydrodipicolinate (spontaneous), encoded by unknown gene.
- Water + N-Succinyl-LL-2,6-diaminoheptanedioate -> LL-2,6-Diaminoheptanedioate + Succinate in the cytosol. succinyl-diaminopimelate desuccinylase (EC 3.5.1.18), encoded by g.1267.peg.6133.
- LL-2,6-Diaminoheptanedioate <-> meso-2,6-Diaminoheptanedioate in the cytosol. diaminopimelate epimerase (EC 5.1.1.7), encoded by g.1267.peg.3430.
- proton + meso-2,6-Diaminoheptanedioate -> carbon dioxide + L-lysinium(1+) in the cytosol. diaminopimelate decarboxylase (EC 4.1.1.20), encoded by g.1267.peg.3387 or g.1267.peg.5058.
- proton + L-lysinium(1+) -> carbon dioxide + 1,5-Diaminopentane in the cytosol. lysine decarboxylase (EC 4.1.1.18), encoded by g.1267.peg.1247.

Genes: g.1267.peg.951, g.1267.peg.3387, g.1267.peg.5058, g.1267.peg.3430, g.1267.peg.1247, g.1267.peg.6133, g.1267.peg.1212, g.1267.peg.6878, g.1267.peg.1831

Subsystem: Lysine metabolism